One subsystem of 1693.0 (lanl/friendlyNets), a genome-scale metabolic model of Bifidobacterium minimum: 7 reactions and 5 genes.
The model file names no subsystems; reactions are grouped by the subsystem or pathway that their identifiers have in BiGG, VMH, KEGG or MetaCyc, so a group may be only a fragment of its pathway.

reaction | equation | compartment | EC | gene rule | PMID
UDPglucose 4-epimerase | UDP-glucose ⇌ UDP-galactose | cytosol | 5.1.3.2 | KFI73921.1 | -
UDP-D-galactopyranose furanomutase | UDP-galactose ⇌ UDP-D-galacto-1,4-furanose | cytosol | 5.4.99.9 | KFI73570.1 | -
a-galactosidase (stachyose) | Stachyose + H2O → Galactose + Melitose | cytosol | 3.2.1.22 | KFI73329.1 or KFI74107.1 | -
melibiose galactohydrolase | Melibiose + H2O ⇌ Galactose + D-Glucose | cytosol | 3.2.1.22 | KFI73329.1 or KFI74107.1 | -
ATP:D-galactose 1-phosphotransferase | ATP + Galactose → D-Galactose 1-phosphate + ADP + H+ | cytosol | 2.7.1.6 | KFI73897.1 | -
Raffinose galactohydrolase | Melitose + H2O → Sucrose + Galactose | cytosol | 3.2.1.22 | KFI73329.1 or KFI74107.1 | -
rxn03838 | Manninotriose + H2O → Galactose + Melibiose | cytosol | 3.2.1.22 | KFI73329.1 or KFI74107.1 | -

Subsystem: Galactose metabolism